Lactobacillus plantarum strain ER (Tjmoutinho/Lactobacillus): Cysteine and methionine metabolism
Organism: Lactiplantibacillus plantarum
18 reactions and 18 genes.
The model file names no subsystems; reactions are grouped by the subsystem or pathway that their identifiers have in BiGG, VMH, KEGG or MetaCyc, so a group may be only a fragment of its pathway.

1. acetyl-CoA:L-serine O-acetyltransferase (rxn00423_c), EC 2.3.1.30
   Acetyl-CoA + L-Serine -> CoA + O-Acetyl-L-serine  (cytosol)
   Genes: 1590_._199_._peg_._447

2. Methylthioadenosine methylthioribohydrolase (rxn01021_c), EC 3.2.2.16, 3.2.2.9
   H2O + 5-Methylthioadenosine <-> Adenine + 5-Methylthio-D-ribose  (cytosol)
   Genes: 1590_._199_._peg_._2078 and 1590_._199_._peg_._2078

3. S-Adenosyl-L-homocysteine homocysteinylribohydrolase (rxn00143_c), EC 3.2.2.9
   H2O + S-Adenosyl-homocysteine <-> Adenine + S-Ribosylhomocysteine  (cytosol)
   Genes: 1590_._199_._peg_._2078 and 1590_._199_._peg_._2078

4. L-Cysteine hydrogen-sulfide-lyase (deaminating; pyruvate-forming) (rxn00566_c), EC 4.1.99.1, 4.4.1.1, 4.4.1.28
   H2O + L-Cysteine -> NH3 + Pyruvate + H+ + H2S  (cytosol)
   Genes: 1590_._199_._peg_._446

5. O4-succinyl-L-homoserine:hydrogen sulfide S-(3-amino-3-carboxypropyl)transferase (rxn05957_c), EC 2.5.1.-, 2.5.1.48
   H2S + O-Succinyl-L-homoserine -> Succinate + Homocysteine  (cytosol)
   Genes: 1590_._199_._peg_._2788

6. S-Adenosyl-L-methionine:L-homocysteine S-methyltransferase (rxn00452_c), EC 2.1.1.10
   S-Adenosyl-L-methionine + Homocysteine -> S-Adenosyl-homocysteine + L-Methionine + H+  (cytosol)
   Genes: 1590_._199_._peg_._2533

7. S-Adenosyl-L-homocysteine hydrolase (rxn00141_c), EC 3.3.1.1
   H2O + S-Adenosyl-homocysteine <-> Homocysteine + Adenosine  (cytosol)
   Genes: 1590_._199_._peg_._3335

8. 5-Methyltetrahydropteroyltri-L-glutamate:L-homocysteine S-methyltransferase (rxn03052_c), EC 2.1.1.14
   Homocysteine + 5-Methyltetrahydropteroyltri-L-glutamate <-> L-Methionine + Tetrahydropteroyltri-L-glutamate  (cytosol)
   Genes: 1590_._199_._peg_._1423 or 1590_._199_._peg_._1800

9. ATP:L-methionine S-adenosyltransferase (rxn00126_c), EC 2.5.1.6
   H2O + ATP + L-Methionine -> Phosphate + PPi + S-Adenosyl-L-methionine + H+  (cytosol)
   Genes: 1590_._199_._peg_._2530

10. 2-keto-4-methylthiobutyrate transamination (rxn05108_c), EC 2.6.1.5, 2.6.1.57
   L-Glutamate + 4-methylthio 2-oxobutyrate <-> 2-Oxoglutarate + L-Methionine  (cytosol)
   Genes: 1590_._199_._peg_._365

11. 5-Methyltetrahydrofolate:L-homocysteine S-methyltransferase (rxn00693_c), EC 2.1.1.13
   Homocysteine + 5-Methyltetrahydrofolate -> L-Methionine + Tetrahydrofolate  (cytosol)

12. O-acetyl-L-homoserine:hydrogen sulfide S-(3-amino-3-carboxypropyl)transferase (rxn00952_c), EC 2.5.1.49, 4.2.99.10
   H2S + O-Acetyl-L-homoserine -> Acetate + Homocysteine  (cytosol)
   Genes: 1590_._199_._peg_._2788

13. O-Acetyl-L-homoserine succinate-lyase (adding cysteine) (rxn02302_c), EC 2.5.1.48
   L-Cysteine + O-Acetyl-L-homoserine <-> Acetate + H+ + Cystathionine  (cytosol)
   Genes: 1590_._199_._peg_._2552

14. Acetyl-CoA:L-homoserine O-acetyltransferase (rxn01303_c), EC 2.3.1.31
   Acetyl-CoA + L-Homoserine -> CoA + O-Acetyl-L-homoserine  (cytosol)
   Genes: 1590_._199_._peg_._31

15. O-acetyl-L-homoserine acetate-lyase (L-homocysteine forming) (rxn06078_c)
   H2S2O3 + O-Acetyl-L-homoserine + trdrd -> Acetate + H+ + Sulfite + Homocysteine + trdox  (cytosol)
   Genes: 1590_._199_._peg_._2788

16. 3-Mercaptolactate:NAD+ oxidoreductase (rxn02228_c), EC 1.1.1.27
   NAD + 3-Mercaptolactate <-> NADH + H+ + Mercaptopyruvate  (cytosol)
   Genes: 1590_._199_._peg_._1181 or 1590_._199_._peg_._23 or 1590_._199_._peg_._235 or 1590_._199_._peg_._3201 or 1590_._199_._peg_._356

17. Succinyl-CoA:L-homoserine O-succinyltransferase (rxn01304_c), EC 2.3.1.46
   Succinyl-CoA + L-Homoserine -> CoA + O-Succinyl-L-homoserine  (cytosol)
   Genes: 1590_._199_._peg_._2789

18. O-Succinyl-L-homoserine succinate-lyase (deaminating; 2-oxobutanoate-forming) (rxn00740_c), EC 2.5.1.48, 4.3.1.-
   H2O + O-Succinyl-L-homoserine -> NH3 + Succinate + H+ + 2-Oxobutyrate  (cytosol)
   Genes: 1590_._199_._peg_._2552

Genes: 1590_._199_._peg_._447, 1590_._199_._peg_._2078, 1590_._199_._peg_._2533, 1590_._199_._peg_._2788, 1590_._199_._peg_._1423, 1590_._199_._peg_._1800, 1590_._199_._peg_._446, 1590_._199_._peg_._2530, 1590_._199_._peg_._2552, 1590_._199_._peg_._31, 1590_._199_._peg_._1181, 1590_._199_._peg_._23, 1590_._199_._peg_._235, 1590_._199_._peg_._3201, 1590_._199_._peg_._356, 1590_._199_._peg_._365, 1590_._199_._peg_._3335, 1590_._199_._peg_._2789